Meiosis - yeast in Saccharomyces cerevisiae S288C
Subsystem of wProt1 (hongzhonglu/digital_cell_course), a genome-scale metabolic model of Saccharomyces cerevisiae S288C. It holds 5 reactions and 22 genes.
The model file names no subsystems; reactions are grouped by the subsystem or pathway that their identifiers have in BiGG, VMH, KEGG or MetaCyc, so a group may be only a fragment of its pathway.

- D-fructose [extracellular] + H+ [extracellular] => D-fructose [cytoplasm] + H+ [cytoplasm]. D-fructose transport, encoded by HXT15 [YDL245C] or HXT7 [YDR342C] or HXT6 [YDR343C] or HXT3 [YDR345C] or HXT13 [YEL069C] or HXT10 [YFL011W] or HXT4 [YHR092C] or HXT1 [YHR094C] or HXT5 [YHR096C] or HXT8 [YJL214W] or HXT9 [YJL219W] or HXT16 [YJR158W] or HXT2 [YMR011W] or HXT17 [YNR072W] or HXT11 [YOL156W].
- D-galactose [extracellular] + H+ [extracellular] => D-galactose [cytoplasm] + H+ [cytoplasm]. D-galactose transport, encoded by STL1 [YDR536W] or HXT10 [YFL011W] or HXT9 [YJL219W] or GAL2 [YLR081W] or HXT14 [YNL318C] or HXT11 [YOL156W].
- D-mannose [extracellular] + H+ [extracellular] => D-mannose [cytoplasm] + H+ [cytoplasm]. D-mannose transport, encoded by HXT15 [YDL245C] or HXT7 [YDR342C] or HXT6 [YDR343C] or HXT3 [YDR345C] or HXT13 [YEL069C] or HXT10 [YFL011W] or HXT4 [YHR092C] or HXT1 [YHR094C] or HXT5 [YHR096C] or HXT8 [YJL214W] or HXT9 [YJL219W] or HXT16 [YJR158W] or HXT2 [YMR011W] or HXT17 [YNR072W] or HXT11 [YOL156W].
- D-glucose [extracellular] => D-glucose [cytoplasm]. glucose transport, encoded by HXT15 [YDL245C] or MPH2 [YDL247W] or HXT7 [YDR342C] or HXT6 [YDR343C] or HXT3 [YDR345C] or STL1 [YDR536W] or HXT13 [YEL069C] or HXT10 [YFL011W] or HXT4 [YHR092C] or HXT1 [YHR094C] or HXT5 [YHR096C] or HXT8 [YJL214W] or HXT9 [YJL219W] or HXT16 [YJR158W] or MPH3 [YJR160C] or GAL2 [YLR081W] or HXT2 [YMR011W] or HXT17 [YNR072W] or HXT11 [YOL156W] or CIN10 [YDR387C].
- ATP + 8.16993e-06 prot_P08678 => 3',5'-cyclic AMP + diphosphate in the cytoplasm. adenylate cyclase (No1), encoded by CYR1 [YJL005W].

Genes: HXT15, HXT7, HXT6, HXT3, HXT13, HXT10, HXT4, HXT1, HXT5, HXT8, HXT9, HXT16, HXT2, HXT17, HXT11, STL1, GAL2, HXT14, MPH2, MPH3, CIN10, CYR1